KBase model GCF_000284295.1: Arginine and proline metabolism
Organism: Actinoplanes missouriensis 431
29 reactions and 41 genes.
The model file names no subsystems; reactions are grouped by the subsystem or pathway that their identifiers have in BiGG, VMH, KEGG or MetaCyc, so a group may be only a fragment of its pathway.

- H2O + L-Arginine => NH3 + Citrulline in the cytosol. L-Arginine iminohydrolase (EC 3.5.3.6), encoded by AMIS_RS09025 and AMIS_RS11290 and AMIS_RS39725.
- O2 + D-Proline => H2O2 + H+ + 1-Pyrroline-2-carboxylate in the cytosol. D-Proline:oxygen oxidoreductase (deaminating) (EC 1.4.3.3), encoded by AMIS_RS19615 and AMIS_RS07360.
- 2-Oxoglutarate + N-Acetylornithine <=> L-Glutamate + 2-Acetamido-5-oxopentanoate in the cytosol. N2-Acetyl-L-ornithine:2-oxoglutarate aminotransferase (EC 2.6.1.11), encoded by AMIS_RS30305.
- ATP + L-Glutamate <=> ADP + L-Glutamyl 5-phosphate in the cytosol. ATP:L-glutamate 5-phosphotransferase (EC 2.7.2.11), encoded by AMIS_RS02780.
- NADPH + H+ + L-Glutamyl 5-phosphate => NADP + Phosphate + L-Glutamate5-semialdehyde in the cytosol. L-glutamate-5-semialdehyde:NADP+ 5-oxidoreductase (phosphorylating) (EC 1.2.1.41), encoded by AMIS_RS02775.
- L-Glutamate5-semialdehyde => H2O + H+ + 1-Pyrroline-5-carboxylate in the cytosol. L-glutamate 5-semialdehyde dehydratase (spontaneous), no gene assigned.
- FAD + L-Proline <=> FADH2 + 1-Pyrroline-5-carboxylate in the cytosol. Proline dehydrogenase (EC 1.5.99.8), encoded by AMIS_RS27585 and AMIS_RS37460.
- NADP + L-Proline <=> NADPH + 2 H+ + 1-Pyrroline-5-carboxylate in the cytosol. L-Proline:NADP+ 5-oxidoreductase (EC 1.5.1.2), encoded by AMIS_RS07350.
- NAD + L-Proline <=> NADH + 2 H+ + 1-Pyrroline-5-carboxylate in the cytosol. L-Proline:NAD+ 5-oxidoreductase (EC 1.5.1.2), encoded by AMIS_RS07350.
- 2-Oxoglutarate + Ornithine <=> L-Glutamate + L-Glutamate5-semialdehyde in the cytosol. L-Ornithine:2-oxo-acid aminotransferase (EC 2.6.1.13), encoded by AMIS_RS35835.
- Acetyl-CoA + L-Glutamate => CoA + H+ + N-Acetyl-L-glutamate in the cytosol. Acetyl-CoA:L-glutamate N-acetyltransferase (EC 2.3.1.1), encoded by AMIS_RS30315.
- L-Glutamate + N-Acetylornithine <=> Ornithine + N-Acetyl-L-glutamate in the cytosol. N2-Acetyl-L-ornithine:L-glutamate N-acetyltransferase (EC 2.3.1.35), encoded by AMIS_RS30315.
- Ornithine + H+ => CO2 + Putrescine in the cytosol. L-ornithine carboxy-lyase (putrescine-forming) (EC 4.1.1.17), encoded by AMIS_RS16400.
- Ornithine => NH3 + L-Proline in the cytosol. L-ornithine ammonia-lyase (cyclizing; L-proline-forming) (EC 4.3.1.12), encoded by AMIS_RS24435 and AMIS_RS21660.
- H2O + N-Acetylornithine <=> Acetate + Ornithine in the cytosol. N2-Acetyl-L-ornithine amidohydrolase (EC 3.5.1.14, 3.5.1.16), encoded by AMIS_RS19555.
- Ornithine + Carbamoylphosphate => Phosphate + H+ + Citrulline in the cytosol. Carbamoyl-phosphate:L-ornithine carbamoyltransferase (EC 2.1.3.3), encoded by AMIS_RS30300.
- ATP + N-Acetyl-L-glutamate <=> ADP + n-acetylglutamyl-phosphate in the cytosol. ATP:N-acetyl-L-glutamate 5-phosphotransferase (EC 2.7.2.8), encoded by AMIS_RS30310.
- NADPH + H+ + n-acetylglutamyl-phosphate => NADP + Phosphate + 2-Acetamido-5-oxopentanoate in the cytosol. N-acetyl-L-glutamate-5-semialdehyde:NADP+ 5-oxidoreductase (phosphrylating) (EC 1.2.1.38), encoded by AMIS_RS30320.
- H2O + NAD + L-Glutamate5-semialdehyde => NADH + L-Glutamate + 2 H+ in the cytosol. L-Glutamate 5-semialdehyde:NAD+ oxidoreductase (EC 1.2.1.88, 1.5.1.12), encoded by AMIS_RS27585.
- H2O + 4-Guanidinobutanamide => NH3 + 4-Guanidinobutanoate in the cytosol. 4-Guanidinobutanamide amidohydrolase (EC 3.5.1.4), encoded by AMIS_RS26980.
- L-Arginine + H+ => CO2 + Agmatine in the cytosol. L-arginine carboxy-lyase (agmatine-forming) (EC 4.1.1.19), encoded by AMIS_RS16400.
- H2O + Agmatine => Urea + Putrescine in the cytosol. Agmatine amidinohydrolase (EC 3.5.3.11), encoded by AMIS_RS30145.
- H2O + L-Arginine => Ornithine + Urea in the cytosol. L-Arginine amidinohydrolase (EC 3.5.3.1), encoded by AMIS_RS19880.
- O2 + cis-4-Hydroxy-D-proline => H2O2 + H+ + 1-Pyrroline-4-hydroxy-2-carboxylate in the cytosol. cis-4-Hydroxy-D-proline:oxygen oxidoreductase (deaminating) (EC 1.4.3.3), encoded by AMIS_RS19615 and AMIS_RS07360.
- FAD + trans-4-Hydroxy-L-proline <=> FADH2 + 3-Hydroxy-L-1-pyrroline-5-carboxylate in the cytosol. trans-4-Hydroxy-L-proline:(acceptor) oxidoreductase (EC 1.5.-.-), encoded by AMIS_RS27585 and AMIS_RS37460.
- H2O + NADP + 4-Aminobutanal => NADPH + 2 H+ + GABA in the cytosol. 4-Aminobutyraldehyde:NAD+ oxidoreductase (EC 1.2.1.3), encoded by AMIS_RS10745 and AMIS_RS16150 and AMIS_RS36855 and AMIS_RS04325 and AMIS_RS11365 and AMIS_RS24675 and AMIS_RS36860 and AMIS_RS40510 and AMIS_RS36480 and AMIS_RS28155 and AMIS_RS28140 and AMIS_RS27610 and AMIS_RS35400.
- H2O + NAD + 4-Aminobutanal => NADH + 2 H+ + GABA in the cytosol. 4-aminobutanal:NAD+ 1-oxidoreductase (EC 1.2.1.-, 1.2.1.19, 1.2.1.3), encoded by (AMIS_RS10745 and AMIS_RS16150 and AMIS_RS36855 and AMIS_RS04325 and AMIS_RS11365 and AMIS_RS24675 and AMIS_RS36860 and AMIS_RS40510 and AMIS_RS36480 and AMIS_RS28155 and AMIS_RS28140 and AMIS_RS27610 and AMIS_RS35400) or (AMIS_RS18570 and AMIS_RS18510).
- H2O + 3 H+ + Allophanate => 2 CO2 + 2 NH3 in the cytosol. Urea-1-carboxylate amidohydrolase (EC 3.5.1.54), encoded by AMIS_RS00360 and AMIS_RS00365.
- NADPH + O2 + L-Arginine + H+ => H2O + NADP + N-(omega)-Hydroxyarginine in the cytosol. L-Arginine,NADPH:oxygen oxidoreductase (N-(omega)-hydroxyarginine-forming) (EC 1.14.13.39), encoded by AMIS_RS35595.

Genes: AMIS_RS02780, AMIS_RS30315, AMIS_RS16400, AMIS_RS09025, AMIS_RS11290, AMIS_RS39725, AMIS_RS24435, AMIS_RS21660, AMIS_RS27585, AMIS_RS37460, AMIS_RS19615, AMIS_RS07360, AMIS_RS30305, AMIS_RS26980, AMIS_RS30310, AMIS_RS19880, AMIS_RS07350, AMIS_RS19555, AMIS_RS30145, AMIS_RS10745, AMIS_RS16150, AMIS_RS36855, AMIS_RS04325, AMIS_RS11365, AMIS_RS24675, AMIS_RS36860, AMIS_RS40510, AMIS_RS36480, AMIS_RS28155, AMIS_RS28140, AMIS_RS27610, AMIS_RS35400, AMIS_RS18570, AMIS_RS18510, AMIS_RS02775, AMIS_RS35835, AMIS_RS30320, AMIS_RS00360, AMIS_RS00365, AMIS_RS30300, AMIS_RS35595